# Metabolic pathways - Roseicyclus marinus (part 7 of 9)
KEGG pathway rmai01100
Organism: Roseicyclus marinus (Prokaryotes > Bacteria > Alphaproteobacteria > Roseicyclus)
The steps and any description are KEGG's general ones. This genome's genes are matched to them by orthology.

[Further reactions]
* 2-Hydroxy-6-oxoocta-2,4,7-trienoate <=> 3-Vinylcatechol. 3-Vinylcatechol + Oxygen <=> 2-Hydroxy-6-oxoocta-2,4,7-trienoate (R05404, EC 1.13.11.2). Catalysed by catechol 2,3-dioxygenase: MACH21_04750.
* 2-Methylpropanoyl-CoA <=> 2-Methylprop-2-enoyl-CoA. 2-Methylpropanoyl-CoA + Acceptor <=> 2-Methylprop-2-enoyl-CoA + Reduced acceptor (R02661, EC 1.3.8.7). Catalysed by acyl-CoA dehydrogenase: MACH21_08170, caiA.
* 2-Methylprop-2-enoyl-CoA <=> (S)-3-Hydroxyisobutyryl-CoA. 2-Methylprop-2-enoyl-CoA + H2O <=> (S)-3-Hydroxyisobutyryl-CoA (R04224, EC 4.2.1.17). Catalysed by 3-hydroxyacyl-CoA dehydrogenase / enoyl-CoA hydratase / 3-hydroxybutyryl-CoA epimerase: MACH21_09690.
* (S)-3-Hydroxyisobutyrate <=> (S)-Methylmalonate semialdehyde. (S)-3-Hydroxyisobutyrate + NAD+ <=> (S)-Methylmalonate semialdehyde + NADH + H+ (R05066, EC 1.1.1.31). Catalysed by 3-hydroxyisobutyrate dehydrogenase: MACH21_09080, MACH21_14930, MACH21_22910.
* (S)-Methylmalonate semialdehyde <=> Propanoyl-CoA. (S)-Methylmalonate semialdehyde + CoA + NAD+ <=> Propanoyl-CoA + CO2 + NADH + H+ (R00935, EC 1.2.1.27). Catalysed by malonate-semialdehyde dehydrogenase (acetylating) / methylmalonate-semialdehyde dehydrogenase: MACH21_14970.
* (S)-Methylmalonate semialdehyde <=> Methylmalonate. (S)-Methylmalonate semialdehyde + NAD+ + H2O <=> Methylmalonate + NADH + H+ (R03869, EC 1.2.1.3). Catalysed by aldehyde dehydrogenase (NAD+): MACH21_03010, MACH21_04580, MACH21_09090, ald_1.
* (S)-Methylmalonate semialdehyde <=> L-3-Aminoisobutanoate. L-Alanine + (S)-Methylmalonate semialdehyde <=> Pyruvate + L-3-Aminoisobutanoate (R04187, EC 2.6.1.18). Catalysed by beta-alanine--pyruvate transaminase: MACH21_20550.
* D-Phenylalanine <=> Phenylpyruvate. D-Phenylalanine + H2O + Quinone <=> Phenylpyruvate + Ammonia + Hydroquinone (R01374, EC 1.4.5.1). Catalysed by D-amino-acid dehydrogenase: dadA3 (MACH21_04260).
* Phenylpyruvate <=> 2-Hydroxyphenylacetate. Phenylpyruvate + Oxygen <=> 2-Hydroxyphenylacetate + CO2 (R01372, EC 1.13.11.27). Catalysed by 4-hydroxyphenylpyruvate dioxygenase: MACH21_17060.
* D-Phenylalanine <=> Phenylpyruvate. D-Phenylalanine + 2-Oxoglutarate <=> Phenylpyruvate + D-Glutamate (R01582, EC 2.6.1.21). Catalysed by D-alanine transaminase: MACH21_01180.
* 2-Phenylacetamide <=> Phenylacetic acid. 2-Phenylacetamide + H2O <=> Phenylacetic acid + Ammonia (R02540, EC 3.5.1.4). Catalysed by amidase: MACH21_17580.
* 3-Fumarylpyruvate <=> Fumarate + Pyruvate. 3-Fumarylpyruvate + H2O <=> Fumarate + Pyruvate (R01085, EC 3.7.1.20). Catalysed by fumarylpyruvate hydrolase: MACH21_25600, MACH21_28090.
* L-Phenylalanine <=> 2-Phenylacetamide. L-Phenylalanine + Oxygen <=> 2-Phenylacetamide + CO2 (R00698, EC 1.11.1.21). Catalysed by catalase-peroxidase: katG1 (MACH21_21840).
* Mandelonitrile <=> Prunasin. Prunasin + H2O <=> Mandelonitrile + D-Glucose (R02558, EC 3.2.1.21). Catalysed by beta-glucosidase: MACH21_14020.
* Prunasin <=> Amygdalin. Prunasin + D-Glucose <=> Amygdalin + H2O (R02985, EC 3.2.1.21). Catalysed by beta-glucosidase: MACH21_14020.
* Quercetin <=> Isoquercitrin. Isoquercitrin + H2O <=> Quercetin + beta-D-Glucose (R13065, EC 3.2.1.21). Catalysed by beta-glucosidase: MACH21_14020.
* 4-Coumaryl alcohol <=> p-Hydroxyphenyl lignin (R04007, EC 1.11.1.21). Catalysed by catalase-peroxidase: katG1.
* Coniferyl alcohol <=> Guaiacyl lignin (R02596, EC 1.11.1.21). Catalysed by catalase-peroxidase: katG1.
* Sinapyl alcohol <=> Syringyl lignin (R03919, EC 1.11.1.21). Catalysed by catalase-peroxidase: katG1.
* Itaconate <=> Itaconyl-CoA. ATP + Itaconate + CoA <=> ADP + Orthophosphate + Itaconyl-CoA (R02404, EC 6.2.1.5). Catalysed by succinyl-CoA synthetase alpha subunit: sucD; succinyl-CoA synthetase beta subunit: sucC_1.
* 2-Deoxy-5-keto-D-gluconic acid 6-phosphate <=> 2-Deoxy-5-keto-D-gluconic acid. 2-Deoxy-5-keto-D-gluconic acid + ATP <=> 2-Deoxy-5-keto-D-gluconic acid 6-phosphate + ADP (R05661, EC 2.7.1.92). Catalysed by 5-dehydro-2-deoxygluconokinase: iolC (MACH21_16960).
* GTP <=> GMP. GTP + H2O <=> GMP + Diphosphate (R00426, EC 3.6.1.9). Catalysed by nucleoside triphosphate diphosphatase: MACH21_13920.
* GTP <=> Guanosine 3'-diphosphate 5'-triphosphate. ATP + GTP <=> AMP + Guanosine 3'-diphosphate 5'-triphosphate (R00429, EC 2.7.6.5). Catalysed by GTP diphosphokinase / guanosine-3',5'-bis(diphosphate) 3'-diphosphatase: spoT_relA (MACH21_30570).
* Guanosine 3'-diphosphate 5'-triphosphate <=> Guanosine 3',5'-bis(diphosphate). Guanosine 3'-diphosphate 5'-triphosphate + H2O <=> Guanosine 3',5'-bis(diphosphate) + Orthophosphate (R03409, EC 3.6.1.11, 3.6.1.40). Catalysed by exopolyphosphatase / guanosine-5'-triphosphate,3'-diphosphate pyrophosphatase: MACH21_14860, MACH21_24580.
* Guanosine 3',5'-bis(diphosphate) <=> GDP. Guanosine 3',5'-bis(diphosphate) + H2O <=> GDP + Diphosphate (R00336, EC 3.1.7.2). Catalysed by GTP diphosphokinase / guanosine-3',5'-bis(diphosphate) 3'-diphosphatase: spoT_relA.
* GDP <=> GTP. GTP + Pyruvate <=> GDP + Phosphoenolpyruvate (R00430, EC 2.7.1.40). Catalysed by pyruvate kinase: pykA.
* Guanine <=> GMP. GMP + Diphosphate <=> Guanine + 5-Phospho-alpha-D-ribose 1-diphosphate (R01229, EC 2.4.2.22, 2.4.2.8). Catalysed by hypoxanthine phosphoribosyltransferase: hpt (MACH21_12780); xanthine phosphoribosyltransferase: gpt (MACH21_13410).
* Xanthine <=> Xanthosine 5'-phosphate. Xanthosine 5'-phosphate + Diphosphate <=> Xanthine + 5-Phospho-alpha-D-ribose 1-diphosphate (R02142, EC 2.4.2.22, 2.4.2.8). Catalysed by hypoxanthine phosphoribosyltransferase: hpt; xanthine phosphoribosyltransferase: gpt.
* Xanthosine 5'-phosphate <=> Xanthosine. Xanthosine 5'-phosphate + H2O <=> Xanthosine + Orthophosphate (R02719, EC 3.1.3.5). Catalysed by 5'/3'-nucleotidase: surE; 5'-nucleotidase / UDP-sugar diphosphatase: MACH21_09840.
* Xanthosine <=> Xanthine. Xanthosine + Orthophosphate <=> Xanthine + alpha-D-Ribose 1-phosphate (R02297, EC 2.4.2.1). Catalysed by purine-nucleoside phosphorylase: deoD; purine-nucleoside phosphorylase: MACH21_04640.
* dGTP <=> dGMP. dGTP + H2O <=> dGMP + Diphosphate (R01855, EC 3.6.1.-). Catalysed by XTP/dITP diphosphohydrolase: ham1 (MACH21_32530).
* dGTP <=> Deoxyguanosine. dGTP + H2O <=> Deoxyguanosine + Triphosphate (R01856, EC 3.1.5.1). Catalysed by dGTPase: MACH21_11110.
* Deoxyguanosine <=> dGMP. dGMP + H2O <=> Deoxyguanosine + Orthophosphate (R01968, EC 3.1.3.5, 3.1.3.89). Catalysed by 5'/3'-nucleotidase: surE; 5'-nucleotidase: MACH21_00880; 5'-nucleotidase / UDP-sugar diphosphatase: MACH21_09840.
* Deoxyguanosine <=> Guanine. Deoxyguanosine + Orthophosphate <=> Guanine + 2-Deoxy-D-ribose 1-phosphate (R01969, EC 2.4.2.1). Catalysed by purine-nucleoside phosphorylase: deoD; purine-nucleoside phosphorylase: MACH21_04640.
* Folinic acid <=> 5,10-Methenyltetrahydrofolate. ATP + Folinic acid + H+ <=> ADP + Orthophosphate + 5,10-Methenyltetrahydrofolate (R02301, EC 6.3.3.2). Catalysed by 5-formyltetrahydrofolate cyclo-ligase: MACH21_24720.
* Tetrahydrofolate <=> 10-Formyltetrahydrofolate. L-Methionyl-tRNA + 10-Formyltetrahydrofolate <=> Tetrahydrofolate + N-Formylmethionyl-tRNA (R03940, EC 2.1.2.9). Catalysed by methionyl-tRNA formyltransferase: fmt (MACH21_30460).
* Tetrahydrofolate <=> 5,10-Methenyltetrahydrofolate. 5'-Phosphoribosylglycinamide + 5,10-Methenyltetrahydrofolate + H2O <=> 5'-Phosphoribosyl-N-formylglycinamide + Tetrahydrofolate (R04326, EC 2.1.2.2). Catalysed by phosphoribosylglycinamide formyltransferase 1: purN.
* L-Methionine <=> Methanethiol. O-Acetyl-L-homoserine + Methanethiol <=> L-Methionine + Acetate (R00651, EC 2.5.1.49). Catalysed by O-acetylhomoserine (thiol)-lyase: MACH21_20660.
* Thiosulfate <=> Sulfite. Thiosulfate + Cyanide ion <=> Sulfite + Thiocyanate (R01931, EC 2.8.1.1). Catalysed by thiosulfate/3-mercaptopyruvate sulfurtransferase: SseA.
* AMP <=> Adenine. AMP + H2O <=> Adenine + D-Ribose 5-phosphate (R00182, EC 3.2.2.4). Catalysed by AMP nucleosidase: amn (MACH21_01390).
* Adenosine <=> Adenine. Adenosine + Orthophosphate <=> Adenine + alpha-D-Ribose 1-phosphate (R01561, EC 2.4.2.1). Catalysed by purine-nucleoside phosphorylase: deoD; purine-nucleoside phosphorylase: MACH21_04640; purine-nucleoside/S-methyl-5'-thioadenosine phosphorylase / adenosine deaminase: MACH21_22710.
* AMP <=> Adenine. AMP + Diphosphate <=> Adenine + 5-Phospho-alpha-D-ribose 1-diphosphate (R00190, EC 2.4.2.7). Catalysed by adenine phosphoribosyltransferase: apt (MACH21_06500).
* ATP <=> AMP. ATP + H2O <=> AMP + Diphosphate (R00087, EC 3.6.1.9). Catalysed by nucleoside triphosphate diphosphatase: MACH21_13920.
* 3',5'-Cyclic AMP <=> AMP. 3',5'-Cyclic AMP + H2O <=> AMP (R00191, EC 3.1.4.53). Catalysed by 3',5'-cyclic-AMP phosphodiesterase: cpdA (MACH21_26650).
* dATP <=> dADP. dATP + Pyruvate <=> dADP + Phosphoenolpyruvate (R01138, EC 2.7.1.40). Catalysed by pyruvate kinase: pykA.
* dADP <=> dAMP. ATP + dAMP <=> ADP + dADP (R01547, EC 2.7.4.3). Catalysed by adenylate kinase: adk_1, adk_2.
* dAMP <=> Deoxyadenosine. dAMP + H2O <=> Deoxyadenosine + Orthophosphate (R02088, EC 3.1.3.5, 3.1.3.89). Catalysed by 5'/3'-nucleotidase: surE; 5'-nucleotidase: MACH21_00880; 5'-nucleotidase / UDP-sugar diphosphatase: MACH21_09840.
* Deoxyadenosine <=> Deoxyinosine. Deoxyadenosine + H2O <=> Deoxyinosine + Ammonia (R02556, EC 3.5.4.4). Catalysed by adenosine deaminase: add.
* Deoxyadenosine <=> Adenine. Deoxyadenosine + Orthophosphate <=> Adenine + 2-Deoxy-D-ribose 1-phosphate (R02557, EC 2.4.2.1). Catalysed by purine-nucleoside phosphorylase: deoD; purine-nucleoside phosphorylase: MACH21_04640.
* Sulfite <=> Sulfate. Sulfite + Quinone + H2O <=> Sulfate + Hydroquinone (R11487, EC 1.8.5.6). Catalysed by sulfite dehydrogenase (quinone) subunit SoeA: MACH21_29670; sulfite dehydrogenase (quinone) subunit SoeB: MACH21_29690; sulfite dehydrogenase (quinone) subunit SoeC: MACH21_29700.
* Cob(II)yrinate a,c diamide <=> Cob(I)yrinate a,c diamide. 2 Cob(II)yrinate a,c diamide + Reduced FMN <=> 2 Cob(I)yrinate a,c diamide + FMN + 2 H+ (R05218, EC 1.16.8.-). Catalysed by cob(II)yrinic acid a,c-diamide reductase: rutF (MACH21_13940).
* Cob(I)yrinate a,c diamide <=> Adenosyl cobyrinate a,c diamide. Cob(I)yrinate a,c diamide + ATP <=> Adenosyl cobyrinate a,c diamide + Triphosphate (R05220, EC 2.5.1.17). Catalysed by cob(I)alamin adenosyltransferase: pduO; cob(I)alamin adenosyltransferase: cobO.
* Phytyl diphosphate <=> Geranylgeranyl diphosphate. Geranylgeranyl diphosphate + 3 H+ + 3 NADPH <=> Phytyl diphosphate + 3 NADP+ (R02063, EC 1.3.1.83). Catalysed by geranylgeranyl diphosphate/geranylgeranyl-bacteriochlorophyllide a reductase: bchP (MACH21_32910).
* 1-(5'-Phosphoribosyl)-5-amino-4-imidazolecarboxamide <=> 5-Amino-4-imidazolecarboxyamide. 1-(5'-Phosphoribosyl)-5-amino-4-imidazolecarboxamide + Diphosphate <=> 5-Amino-4-imidazolecarboxyamide + 5-Phospho-alpha-D-ribose 1-diphosphate (R04378, EC 2.4.2.7). Catalysed by adenine phosphoribosyltransferase: apt.
* Hypoxanthine <=> Adenine. Adenine + H2O <=> Hypoxanthine + Ammonia (R01244, EC 3.5.4.2). Catalysed by adenine deaminase: ade (MACH21_01380).
* Hypoxanthine <=> Deoxyinosine. Deoxyinosine + Orthophosphate <=> Hypoxanthine + 2-Deoxy-D-ribose 1-phosphate (R02748, EC 2.4.2.1). Catalysed by purine-nucleoside phosphorylase: deoD; purine-nucleoside phosphorylase: MACH21_04640.
* IMP <=> Hypoxanthine. IMP + Diphosphate <=> Hypoxanthine + 5-Phospho-alpha-D-ribose 1-diphosphate (R01132, EC 2.4.2.8). Catalysed by hypoxanthine phosphoribosyltransferase: hpt.
* all-trans-Neurosporene <=> Chloroxanthin. all-trans-Neurosporene + H2O <=> Chloroxanthin (R07532, EC 4.2.1.131). Catalysed by carotenoid 1,2-hydratase: crtC.
* Chloroxanthin <=> 3,4-Dihydrospheroidene. Chloroxanthin + S-Adenosyl-L-methionine <=> 3,4-Dihydrospheroidene + S-Adenosyl-L-homocysteine (R07533, EC 2.1.1.210). Catalysed by demethylspheroidene O-methyltransferase: crtF.
* Chloroxanthin <=> Demethylspheroidene (R07534, EC 1.3.99.27). Catalysed by 1-hydroxycarotenoid 3,4-desaturase: crtD.
* Demethylspheroidene <=> Spheroidene. Demethylspheroidene + S-Adenosyl-L-methionine <=> Spheroidene + S-Adenosyl-L-homocysteine (R07535, EC 2.1.1.210). Catalysed by demethylspheroidene O-methyltransferase: crtF.
* Spheroidene <=> Hydroxyspheroidene. Spheroidene + H2O <=> Hydroxyspheroidene (R07536, EC 4.2.1.131). Catalysed by carotenoid 1,2-hydratase: crtC.
* Hydroxyspheroidene <=> Hydroxyspheroidenone. Hydroxyspheroidene + 2 Oxygen + 4 Reduced ferredoxin + 4 H+ <=> Hydroxyspheroidenone + 3 H2O + 4 Oxidized ferredoxin (R07538, EC 1.14.15.9). Catalysed by spheroidene monooxygenase: MACH21_33150.
* Spheroidene <=> Spheroidenone. Spheroidene + 2 Oxygen + 4 Reduced ferredoxin + 4 H+ <=> Spheroidenone + 3 H2O + 4 Oxidized ferredoxin (R07537, EC 1.14.15.9). Catalysed by spheroidene monooxygenase: MACH21_33150.
* Spheroidenone <=> Hydroxyspheroidenone. Spheroidenone + H2O <=> Hydroxyspheroidenone (R07539, EC 4.2.1.131). Catalysed by carotenoid 1,2-hydratase: crtC.
* Dimethylallyl diphosphate <=> tRNA containing 6-isopentenyladenosine. Dimethylallyl diphosphate + tRNA adenine <=> Diphosphate + tRNA containing 6-isopentenyladenosine (R01122, EC 2.5.1.75). Catalysed by tRNA dimethylallyltransferase: miaA (MACH21_13540).
* D-Fructose <=> D-Fructose 6-phosphate. ATP + D-Fructose <=> ADP + D-Fructose 6-phosphate (R00760, EC 2.7.1.4). Catalysed by fructokinase: MACH21_20220.
* D-Fructose 1-phosphate <=> Glycerone phosphate. D-Fructose 1-phosphate <=> Glycerone phosphate + D-Glyceraldehyde (R02568, EC 4.1.2.13). Catalysed by fructose-bisphosphate aldolase, class I: MACH21_12190; fructose-bisphosphate aldolase, class II: MACH21_16980.
* D-Mannose <=> D-Mannose 6-phosphate. Protein N(pi)-phospho-L-histidine + D-Mannose <=> Protein histidine + D-Mannose 6-phosphate (R02630, EC 2.7.1.191). Catalysed by mannose PTS system EIIA component: MACH21_30790.
* beta-D-Glucose <=> beta-D-Glucose 6-phosphate. ATP + beta-D-Glucose <=> ADP + beta-D-Glucose 6-phosphate (R01600, EC 2.7.1.2). Catalysed by glucokinase: glk.
* CTP <=> CMP. CTP + H2O <=> CMP + Diphosphate (R00515, EC 3.6.1.9, 3.6.1.-). Catalysed by nucleoside triphosphate diphosphatase: MACH21_13920; nucleoside triphosphate pyrophosphatase: MACH21_10210, MACH21_32610.
* CMP <=> Cytidine. CMP + H2O <=> Cytidine + Orthophosphate (R00511, EC 3.1.3.5). Catalysed by 5'/3'-nucleotidase: surE; 5'-nucleotidase / UDP-sugar diphosphatase: MACH21_09840.
* Cytidine <=> Uridine. Cytidine + H2O <=> Uridine + Ammonia (R01878, EC 3.5.4.5). Catalysed by cytidine deaminase: cdd (MACH21_09590).
* Uracil <=> Cytosine. Cytosine + H2O <=> Uracil + Ammonia (R00974, EC 3.5.4.1). Catalysed by cytosine/creatinine deaminase: MACH21_31400.
* Uracil <=> Pseudouridine 5'-phosphate. Uracil + D-Ribose 5-phosphate <=> Pseudouridine 5'-phosphate + H2O (R01055, EC 4.2.1.70). Catalysed by pseudouridylate synthase: psuG (MACH21_15990).
* CDP <=> CMP. ATP + CMP <=> ADP + CDP (R00512, EC 2.7.4.25). Catalysed by CMP/dCMP kinase: cmk (MACH21_04020).
* dCTP <=> dUTP. dCTP + H2O <=> dUTP + Ammonia (R02325, EC 3.5.4.13). Catalysed by dCTP deaminase: dcd (MACH21_18070).
* dUDP <=> dUMP. ATP + dUMP <=> ADP + dUDP (R02098, EC 2.7.4.9). Catalysed by dTMP kinase: tmk.
* D-Lysine <=> 6-Amino-2-oxohexanoate. D-Lysine + 2-Oxo acid <=> 6-Amino-2-oxohexanoate + D-Amino acid (R02851, EC 2.6.1.21). Catalysed by D-alanine transaminase: MACH21_01180.
* L-Serine <=> Dehydroalanine. L-Serine <=> Dehydroalanine + H2O (R00590, EC 4.3.1.17). Catalysed by L-serine dehydratase: sda.
* L-Serine <=> 5,10-Methylenetetrahydromethanopterin. L-Serine + 5,6,7,8-Tetrahydromethanopterin <=> 5,10-Methylenetetrahydromethanopterin + Glycine + H2O (R09099, EC 2.1.2.1). Catalysed by glycine hydroxymethyltransferase: glyA, MACH21_34080.
* N-Acetyl-D-glucosamine <=> N-Acetyl-alpha-D-glucosamine 1-phosphate. N-Acetyl-D-glucosamine + ATP <=> N-Acetyl-alpha-D-glucosamine 1-phosphate + ADP (R08968, EC 2.7.1.162, 2.7.1.-). Catalysed by N-acetylmuramate 1-kinase: MACH21_00960.
* Chitobiose <=> N-Acetyl-D-glucosamine. Chitobiose + H2O <=> 2 N-Acetyl-D-glucosamine (R00022, EC 3.2.1.52). Catalysed by beta-N-acetylhexosaminidase: MACH21_11160.
* Uroporphyrinogen I <=> Coproporphyrinogen I. Uroporphyrinogen I <=> Coproporphyrinogen I + 4 CO2 (R04972, EC 4.1.1.37). Catalysed by uroporphyrinogen decarboxylase: hemE.
* Protoporphyrin <=> Magnesium protoporphyrin. ATP + Protoporphyrin + Magnesium cation + H2O <=> ADP + Orthophosphate + Magnesium protoporphyrin + 2 H+ (R03877, EC 6.6.1.1). Catalysed by magnesium chelatase subunit H: bchH (MACH21_33000); magnesium chelatase subunit D: bchD (MACH21_33130); magnesium chelatase subunit I: bchI (MACH21_33140).
* Magnesium protoporphyrin <=> Magnesium protoporphyrin monomethyl ester. S-Adenosyl-L-methionine + Magnesium protoporphyrin <=> S-Adenosyl-L-homocysteine + Magnesium protoporphyrin monomethyl ester (R04237, EC 2.1.1.11). Catalysed by magnesium-protoporphyrin O-methyltransferase: bchM (MACH21_33020).
* Links NADPH + Magnesium protoporphyrin monomethyl ester and NADP+ + Divinylprotochlorophyllide. Magnesium protoporphyrin monomethyl ester + 3 NADPH + 3 H+ + 3 Oxygen <=> Divinylprotochlorophyllide + 3 NADP+ + 5 H2O (R10068, EC 1.14.13.81). Catalysed by magnesium-protoporphyrin IX monomethyl ester (oxidative) cyclase: acsF (MACH21_33080).
* Divinylprotochlorophyllide <=> Protochlorophyllide. Divinylprotochlorophyllide + 2 H+ <=> Protochlorophyllide (R06271). Catalysed by divinyl protochlorophyllide a 8-vinyl-reductase: bchJ (MACH21_24670).
* Chlorophyllide <=> Chlorophyll a. Chlorophyllide + Phytyl diphosphate <=> Chlorophyll a + Diphosphate (R06284, EC 2.5.1.62). Catalysed by chlorophyll/bacteriochlorophyll a synthase: bchG (MACH21_32930).
* Protochlorophyllide <=> Chlorophyllide. Chlorophyllide + Oxidized ferredoxin + 2 ADP + 2 Orthophosphate <=> Protochlorophyllide + Reduced ferredoxin + 2 ATP + 2 H2O (R06282, EC 1.3.7.7). Catalysed by light-independent protochlorophyllide reductase subunit L: bchL (MACH21_33010); light-independent protochlorophyllide reductase subunit N: bchN (MACH21_32970); light-independent protochlorophyllide reductase subunit B: bchB (MACH21_32980).
* Heme <=> Heme O. Heme + H2O + trans,trans-Farnesyl diphosphate <=> Heme O + Diphosphate (R07411, EC 2.5.1.141). Catalysed by heme o synthase: ctaB (MACH21_06960).
* Heme O <=> Heme A. Heme O + H2O + 2 Acceptor <=> Heme A + 2 Reduced acceptor (R07412, EC 1.17.99.9). Catalysed by heme a synthase: ctaA (MACH21_14210).
* Hydroxyproline <=> L-1-Pyrroline-3-hydroxy-5-carboxylate. Hydroxyproline + NAD+ <=> L-1-Pyrroline-3-hydroxy-5-carboxylate + NADH + H+ (R03291, EC 1.5.1.2). Catalysed by pyrroline-5-carboxylate reductase: proC.
* Hydroxyproline <=> L-1-Pyrroline-3-hydroxy-5-carboxylate. Hydroxyproline + NADP+ <=> L-1-Pyrroline-3-hydroxy-5-carboxylate + NADPH + H+ (R03293, EC 1.5.1.2). Catalysed by pyrroline-5-carboxylate reductase: proC.
* alpha-D-Ribose 1-phosphate <=> D-Ribose 5-phosphate (R01057, EC 5.4.2.7). Catalysed by phosphopentomutase: deoB (MACH21_09610).
* UMP <=> UTP. UTP + H2O <=> UMP + Diphosphate (R00662, EC 3.6.1.9, 3.6.1.-). Catalysed by nucleoside triphosphate diphosphatase: MACH21_13920; nucleoside triphosphate pyrophosphatase: MACH21_10210, MACH21_32610.
* UMP <=> Uridine. UMP + H2O <=> Uridine + Orthophosphate (R00963, EC 3.1.3.5). Catalysed by 5'/3'-nucleotidase: surE; 5'-nucleotidase / UDP-sugar diphosphatase: MACH21_09840.
* UMP <=> Uracil. UMP + Diphosphate <=> Uracil + 5-Phospho-alpha-D-ribose 1-diphosphate (R00966, EC 2.4.2.9). Catalysed by uracil phosphoribosyltransferase: upp (MACH21_09640).
* Thiamin diphosphate <=> Thiamin triphosphate. Thiamin diphosphate + ADP <=> Thiamin triphosphate + AMP (R11319, EC 2.7.4.3). Catalysed by adenylate kinase: adk_1, adk_2.
* Inositol 1-phosphate <=> myo-Inositol. Inositol 1-phosphate + H2O <=> myo-Inositol + Orthophosphate (R01185, EC 3.1.3.25). Catalysed by myo-inositol-1(or 4)-monophosphatase: MACH21_02450, suhB, MACH21_26590.
* myo-Inositol <=> 2,4,6/3,5-Pentahydroxycyclohexanone. myo-Inositol + NAD+ <=> 2,4,6/3,5-Pentahydroxycyclohexanone + NADH + H+ (R01183, EC 1.1.1.18). Catalysed by myo-inositol 2-dehydrogenase / D-chiro-inositol 1-dehydrogenase: MACH21_16670, MACH21_16990.
* 2,4,6/3,5-Pentahydroxycyclohexanone <=> 3D-3,5/4-Trihydroxycyclohexane-1,2-dione. 2,4,6/3,5-Pentahydroxycyclohexanone <=> 3D-3,5/4-Trihydroxycyclohexane-1,2-dione + H2O (R02782, EC 4.2.1.44). Catalysed by inosose dehydratase: MACH21_16930.
* 3D-3,5/4-Trihydroxycyclohexane-1,2-dione <=> 5-Deoxy-D-glucuronate. 3D-3,5/4-Trihydroxycyclohexane-1,2-dione + H2O <=> 5-Deoxy-D-glucuronate (R08603, EC 3.7.1.22). Catalysed by 3D-(3,5/4)-trihydroxycyclohexane-1,2-dione acylhydrolase (decyclizing): MACH21_16950.
* 5-Deoxy-D-glucuronate <=> 2-Deoxy-5-keto-D-gluconic acid (R08503, EC 5.3.1.30). Catalysed by 5-deoxy-glucuronate isomerase: iolB (MACH21_16860), MACH21_16970.
* Menaquinone <=> Menaquinol. Menaquinone + H+ + NADH <=> Menaquinol + NAD+ (R02964, EC 1.6.5.2). Catalysed by NAD(P)H dehydrogenase (quinone): MACH21_30640, MACH21_31420; NAD(P)H dehydrogenase (quinone): MACH21_09310; NAD(P)H dehydrogenase (quinone): MACH21_22780.
* 4-Hydroxybenzoate <=> 3,4-Dihydroxybenzoate. 4-Hydroxybenzoate + Oxygen + NADPH + H+ <=> 3,4-Dihydroxybenzoate + NADP+ + H2O (R01298, EC 1.14.13.2). Catalysed by p-hydroxybenzoate 3-monooxygenase: pobA (MACH21_01740).
* 2-Polyprenyl-6-methoxyphenol <=> 2-Polyprenyl-6-methoxy-1,4-benzoquinone. 2-Polyprenyl-6-methoxyphenol + Oxygen <=> 2-Polyprenyl-6-methoxy-1,4-benzoquinone + H2O (R08773, EC 1.14.13.-). Catalysed by 2-octaprenyl-6-methoxyphenol hydroxylase: MACH21_02660, MACH21_07870.
* 2-Polyprenyl-6-methoxy-1,4-benzoquinone <=> 2-Polyprenyl-3-methyl-6-methoxy-1,4-benzoquinone. 2-Polyprenyl-6-methoxy-1,4-benzoquinone + S-Adenosyl-L-methionine <=> 2-Polyprenyl-3-methyl-6-methoxy-1,4-benzoquinone + S-Adenosyl-L-homocysteine (R08774). Catalysed by demethylmenaquinone methyltransferase / 2-methoxy-6-polyprenyl-1,4-benzoquinol methylase: ubiE.
* Links Ubiquinol and Ubiquinone. 2 Ubiquinol + Oxygen + 4 H+ <=> 2 Ubiquinone + 2 H2O + 4 H+ (R11325, EC 7.1.1.7). Catalysed by cytochrome bd ubiquinol oxidase subunit I: MACH21_04050; cytochrome bd ubiquinol oxidase subunit II: MACH21_04060.
* meso-2,6-Diaminoheptanedioate <=> UDP-N-acetylmuramoyl-L-alanyl-gamma-D-glutamyl-meso-2,6-diaminopimelate. ATP + UDP-N-acetylmuramoyl-L-alanyl-D-glutamate + meso-2,6-Diaminoheptanedioate <=> ADP + Orthophosphate + UDP-N-acetylmuramoyl-L-alanyl-gamma-D-glutamyl-meso-2,6-diaminopimelate (R02788, EC 6.3.2.13). Catalysed by UDP-N-acetylmuramoyl-L-alanyl-D-glutamate--2,6-diaminopimelate ligase: murE (MACH21_21340).
* UDP-N-acetylmuramoyl-L-alanyl-gamma-D-glutamyl-meso-2,6-diaminopimelate <=> UDP-N-acetylmuramoyl-L-alanyl-D-glutamyl-6-carboxy-L-lysyl-D-alanyl-D-alanine. ATP + UDP-N-acetylmuramoyl-L-alanyl-gamma-D-glutamyl-meso-2,6-diaminopimelate + D-Alanyl-D-alanine <=> ADP + Orthophosphate + UDP-N-acetylmuramoyl-L-alanyl-D-glutamyl-6-carboxy-L-lysyl-D-alanyl-D-alanine (R04617, EC 6.3.2.10). Catalysed by UDP-N-acetylmuramoyl-tripeptide--D-alanyl-D-alanine ligase: murF (MACH21_21330).
* UDP-N-acetylmuramoyl-L-alanyl-D-glutamyl-6-carboxy-L-lysyl-D-alanyl-D-alanine <=> Undecaprenyl-diphospho-N-acetylmuramoyl-L-alanyl-D-glutamyl-meso-2,6-diaminopimeloyl-D-alanyl-D-alanine. UDP-N-acetylmuramoyl-L-alanyl-D-glutamyl-6-carboxy-L-lysyl-D-alanyl-D-alanine + di-trans,poly-cis-Undecaprenyl phosphate <=> UMP + Undecaprenyl-diphospho-N-acetylmuramoyl-L-alanyl-D-glutamyl-meso-2,6-diaminopimeloyl-D-alanyl-D-alanine (R05630, EC 2.7.8.13). Catalysed by phospho-N-acetylmuramoyl-pentapeptide-transferase: mraY (MACH21_21320).
* Undecaprenyl-diphospho-N-acetylmuramoyl-L-alanyl-D-glutamyl-meso-2,6-diaminopimeloyl-D-alanyl-D-alanine <=> Undecaprenyl-diphospho-N-acetylmuramoyl-(N-acetylglucosamine)-L-alanyl-D-glutamyl-meso-2,6-diaminopimeloyl-D-alanyl-D-alanine. Undecaprenyl-diphospho-N-acetylmuramoyl-L-alanyl-D-glutamyl-meso-2,6-diaminopimeloyl-D-alanyl-D-alanine + UDP-N-acetyl-alpha-D-glucosamine <=> Undecaprenyl-diphospho-N-acetylmuramoyl-(N-acetylglucosamine)-L-alanyl-D-glutamyl-meso-2,6-diaminopimeloyl-D-alanyl-D-alanine + UDP (R05032, EC 2.4.1.227). Catalysed by UDP-N-acetylglucosamine--N-acetylmuramyl-(pentapeptide) pyrophosphoryl-undecaprenol N-acetylglucosamine transferase: murG (MACH21_21260).
* UDP-glucose <=> D-Glucose 1-phosphate. UDP-glucose + H2O <=> UMP + D-Glucose 1-phosphate (R00287, EC 3.6.1.9). Catalysed by nucleoside triphosphate diphosphatase: MACH21_13920.
* Sucrose <=> D-Glucose + D-Fructose. Sucrose + H2O <=> D-Fructose + D-Glucose (R00801, EC 3.2.1.20). Catalysed by alpha-glucosidase: aglA (MACH21_14070).
* Sucrose <=> D-Fructose. Sucrose + Amylose <=> D-Fructose + Amylose (R01823, EC 2.4.1.4). Catalysed by amylosucrase: MACH21_21900.
* Cellobiose <=> D-Glucose. Cellobiose + H2O <=> 2 D-Glucose (R00306, EC 3.2.1.21). Catalysed by beta-glucosidase: MACH21_14020.
* Cellulose <=> Cellodextrin. Cellulose + H2O <=> Cellulose + Cellodextrin (R11307, EC 3.2.1.4). Catalysed by endoglucanase: MACH21_27090.
* Cellodextrin <=> Cellobiose. Cellodextrin + (n-2) H2O <=> (n-2) D-Glucose + Cellobiose (R02887, EC 3.2.1.21). Catalysed by beta-glucosidase: MACH21_14020.
* Cellodextrin <=> Cellobiose (R11308, EC 3.2.1.4). Catalysed by endoglucanase: MACH21_27090.
* beta-D-Glucoside <=> D-Glucose. beta-D-Glucoside + H2O <=> D-Glucose + ROH (R03527, EC 3.2.1.21). Catalysed by beta-glucosidase: MACH21_14020.
* D-Glucuronolactone <=> D-Glucarate. D-Glucuronolactone + NAD+ + 2 H2O <=> D-Glucarate + NADH + H+ (R02957, EC 1.2.1.3). Catalysed by aldehyde dehydrogenase (NAD+): MACH21_03010, MACH21_04580, MACH21_09090, ald_1.
* 5-Dehydro-4-deoxy-D-glucarate <=> 2-Hydroxy-3-oxopropanoate. 5-Dehydro-4-deoxy-D-glucarate <=> Pyruvate + 2-Hydroxy-3-oxopropanoate (R02754, EC 4.1.2.20). Catalysed by 2-dehydro-3-deoxyglucarate aldolase: hpcH.
* O-Succinyl-L-homoserine <=> 2-Oxobutanoate. O-Succinyl-L-homoserine + H2O <=> 2-Oxobutanoate + Succinate + Ammonia (R00999, EC 2.5.1.48). Catalysed by cystathionine gamma-synthase: MACH21_16070.
* O-Succinyl-L-homoserine <=> L-Homocysteine. O-Succinyl-L-homoserine + Hydrogen sulfide <=> L-Homocysteine + Succinate (R01288, EC 2.5.1.48, 2.5.1.-). Catalysed by cystathionine gamma-synthase: MACH21_16070; O-succinylhomoserine sulfhydrylase: metZ (MACH21_20030).
* Toluate <=> cis-1,2-Dihydroxy-4-methylcyclohexa-3,5-diene-1-carboxylate. Toluate + Oxygen + NADPH + H+ <=> cis-1,2-Dihydroxy-4-methylcyclohexa-3,5-diene-1-carboxylate + NADP+ (R05291, EC 1.14.12.-). Catalysed by benzoate/toluate 1,2-dioxygenase subunit alpha: benA; benzoate/toluate 1,2-dioxygenase subunit beta: MACH21_04290; benzoate/toluate 1,2-dioxygenase reductase component: MACH21_04300.
* cis-1,2-Dihydroxy-4-methylcyclohexa-3,5-diene-1-carboxylate <=> 4-Methylcatechol. cis-1,2-Dihydroxy-4-methylcyclohexa-3,5-diene-1-carboxylate + NADP+ <=> 4-Methylcatechol + CO2 + NADPH + H+ (R05293, EC 1.3.1.67). Catalysed by dihydroxycyclohexadiene carboxylate dehydrogenase: benD.
* Indole-3-acetaldehyde <=> Indole-3-acetate. Indole-3-acetaldehyde + NAD+ + H2O <=> Indole-3-acetate + NADH + H+ (R02678, EC 1.2.1.3). Catalysed by aldehyde dehydrogenase (NAD+): MACH21_03010, MACH21_04580, MACH21_09090, ald_1.
* (Indol-3-yl)acetamide <=> Indole-3-acetate. (Indol-3-yl)acetamide + H2O <=> Indole-3-acetate + Ammonia (R03096, EC 3.5.1.4). Catalysed by amidase: MACH21_17580.
* 4-Hydroxybenzoyl-CoA <=> 4-Hydroxybenzoate. 4-Hydroxybenzoyl-CoA + H2O <=> 4-Hydroxybenzoate + CoA (R01301, EC 3.1.2.23). Catalysed by 4-hydroxybenzoyl-CoA thioesterase: MACH21_12530.
* L-Formylkynurenine <=> Formylanthranilate. L-Formylkynurenine + H2O <=> Formylanthranilate + L-Alanine (R03936, EC 3.7.1.3). Catalysed by kynureninase: kynU.
* Anthranilate <=> L-Kynurenine. L-Kynurenine + H2O <=> Anthranilate + L-Alanine (R00987, EC 3.7.1.3). Catalysed by kynureninase: kynU.
